Riboflavin metabolism in Treponema pallidum subsp. pallidum SS14
Subsystem of 455434.6 (emmamglass/Bacterial_Pathogens_GENRE_Database), a genome-scale metabolic model of Treponema pallidum subsp. pallidum SS14. It holds 4 reactions and 3 genes.
The model file names no subsystems; reactions are grouped by the subsystem or pathway that their identifiers have in BiGG, VMH, KEGG or MetaCyc, so a group may be only a fragment of its pathway.
The model names genes by KEGG entries, such as bao:BAMF_3424. These are probably homologs, not this organism's own genes.

reaction | equation | compartment | EC | gene rule | PMID
5-amino-6-(5-phosphoribitylamino)uracil phosphatase | 5-Amino-6--5-phosphoribitylaminouracil + H2O => 4--1-D-Ribitylamino-5-aminouracil + Phosphate | cytosol | 3.1.3.-, 3.1.3.104 | bao:BAMF_3424 | -
ATP:riboflavin 5'-phosphotransferase | Riboflavin + ATP <=> ADP + FMN | cytosol | 2.7.1.26 | sbr:SY1_23010 or tpa:TP_0888 | -
ATP:FMN adenylyltransferase | ATP + FMN => PPi + FAD | cytosol | 2.7.7.2 | sbr:SY1_23010 or tpa:TP_0888 | -
FAD nucleotidohydrolase | FAD + H2O => FMN + AMP + 2 H+ | cytosol | 3.6.1.18, 3.6.1.9 | - | -

Genes: bao:BAMF_3424, sbr:SY1_23010, tpa:TP_0888